faecalibacterium_taiwanense (brovolia/bacmodel): L-arginine degradation VI (arginase 2 pathway)
Organism: Faecalibacterium taiwanense
6 reactions and 1 gene.

1. trans-4-Hydroxy-L-proline:NAD+ 5-oxidoreductase (rxn02356_c0), EC 1.5.1.2
   NAD + trans-4-Hydroxy-L-proline => 2 H+ + NADH + 3-Hydroxy-L-1-pyrroline-5-carboxylate  (cytosol)
   Genes: scaffold7_size177181_59
   KEGG R03291; MetaNetX MNXR100698

2. trans-4-Hydroxy-L-proline:NADP+ 5-oxidoreductase (rxn02358_c0), EC 1.5.1.2
   NADP + trans-4-Hydroxy-L-proline => 2 H+ + NADPH + 3-Hydroxy-L-1-pyrroline-5-carboxylate  (cytosol)
   Genes: scaffold7_size177181_59
   KEGG R03293; MetaNetX MNXR100699

3. L-glutamate 5-semialdehyde dehydratase (spontaneous) (rxn02374_c0)
   L-Glutamate5-semialdehyde => H2O + H+ + 1-Pyrroline-5-carboxylate  (cytosol)
   KEGG R03314; MetaNetX MNXR99897

4. L-Proline:NAD+ 5-oxidoreductase (rxn00929_c0), EC 1.5.1.2
   2 H+ + NADH + 1-Pyrroline-5-carboxylate => NAD + L-Proline  (cytosol)
   Genes: scaffold7_size177181_59
   KEGG R01248; MetaNetX MNXR102303

5. proline oxidase (rxn13741_c0), EC 1.5.1.2
   L-Proline + Ubiquinone-8 => H+ + 1-Pyrroline-5-carboxylate + Ubiquinol-8  (cytosol)
   Genes: scaffold7_size177181_59

6. L-Proline:NADP+ 5-oxidoreductase (rxn00931_c0), EC 1.5.1.2
   2 H+ + NADPH + 1-Pyrroline-5-carboxylate => NADP + L-Proline  (cytosol)
   Genes: scaffold7_size177181_59
   KEGG R01251; MetaNetX MNXR102302